Path2Models BMID000000140580: Benzoate degradation
Organism: Bacillus cereus (strain G9842)
12 reactions and 21 genes.
The model assigns no subsystems; reactions are grouped by the KEGG pathway of their KEGG reaction, so a group may be only a fragment of its pathway. Arrows are two-way because the pipeline did not curate directions.

- H2O + crotonoyl-CoA(4-) ⇌ (S)-3-hydroxybutanoyl-CoA(4-) in the intracellular. (S)-3-Hydroxybutanoyl-CoA hydro-lyase (EC 4.2.1.-, 4.2.1.116, 4.2.1.17, 4.2.1.55), encoded by BCG9842_B0603 or MetaCyc_GI5L_892_MONOMER or MetaCyc_GI5L_2468_MONOMER or MetaCyc_GI5L_4649_MONOMER or MetaCyc_GI5L_5153_MONOMER.
- H(+) + acetoacetyl-CoA(4-) + NADPH ⇌ (S)-3-hydroxybutanoyl-CoA(4-) + NADP(+) in the intracellular. (S)-3-Hydroxybutanoyl-CoA:NADP+ oxidoreductase (EC 1.1.1.157, 1.1.1.35), encoded by BCG9842_B5486 or BCG9842_B0094.
- CoA + acetoacetyl-CoA(4-) ⇌ 2 acetyl-CoA(4-) in the intracellular. Acetyl-CoA:acetyl-CoA C-acetyltransferase (EC 2.3.1.16, 2.3.1.9), encoded by BCG9842_B1109 or BCG9842_B1582 or BCG9842_B5485.
- CoA + 3-oxopimeloyl-CoA(5-) ⇌ acetyl-CoA(4-) + glutaryl-CoA(5-) in the intracellular. R05586 (EC 2.3.1.-), encoded by BCG9842_B3942.
- CoA + 3-oxoadipyl-CoA(5-) ⇌ acetyl-CoA(4-) + succinyl-CoA(5-) in the intracellular. Succinyl-CoA:acetyl-CoA C-acyltransferase (EC 2.3.1.-, 2.3.1.16, 2.3.1.174), encoded by BCG9842_B0095.
- H(+) + NADH(2-) + acetyl-CoA(4-) ⇌ CoA + acetaldehyde + NAD(+) in the intracellular. acetaldehyde:NAD+ oxidoreductase (CoA-acetylating) (EC 1.2.1.10), encoded by BCG9842_B0746 or MetaCyc_GI5L_2223_MONOMER.
- H(+) + 3-carboxy-cis,cis-muconate(3-) ⇌ 2-(carboxylatomethyl)-5-oxo-2,5-dihydro-2-furoate(2-) in the intracellular. 2-Carboxy-2,5-dihydro-5-oxofuran-2-acetate lyase (decyclizing) (EC 5.5.1.2), encoded by BCG9842_B4374 or MetaCyc_GI5L_914_MONOMER.
- H(+) + 2-(carboxylatomethyl)-5-oxo-2,5-dihydro-2-furoate(2-) ⇌ CO(2) + 5-oxo-4,5-dihydro-2-furylacetate in the intracellular. 4-Carboxymuconolactone carboxy-lyase (EC 4.1.1.44), encoded by MetaCyc_GI5L_2821_MONOMER.
- H2O + 5-oxo-4,5-dihydro-2-furylacetate ⇌ H(+) + 3-oxoadipate in the intracellular. 4-carboxymethylbut-3-en-4-olide enol-lactonohydrolase (EC 3.1.1.24), encoded by MetaCyc_GI5L_3342_MONOMER.
- H2O + 4-hydroxybenzoyl-CoA(4-) ⇌ H(+) + CoA + 4-hydroxybenzoate in the intracellular. 4-Hydroxybenzoyl-CoA hydrolase (EC 3.1.2.23), encoded by MetaCyc_GI5L_3666_MONOMER or MetaCyc_GI5L_4640_MONOMER.
- 2 H(+) + 3-carboxy-cis,cis-muconate(3-) ⇌ 3,4-dihydroxybenzoate + dioxygen in the intracellular. Protocatechuate:oxygen 3,4-oxidoreductase (decyclizing) (EC 1.13.11.3), no gene assigned.
- (3E)-2-oxohex-3-enedioate ⇌ (3E)-2-oxohex-3-enedioate in the intracellular. R03966 (EC 5.3.2.-, 5.3.2.6), encoded by BCG9842_B5450.